Thiamine metabolism in Lactobacillus johnsonii
Subsystem of Lactobacillus johnsonii strain 770_LJOH (Tjmoutinho/Lactobacillus), a genome-scale metabolic model of Lactobacillus johnsonii. It holds 6 reactions and 5 genes.
The model file names no subsystems; reactions are grouped by the subsystem or pathway that their identifiers have in BiGG, VMH, KEGG or MetaCyc, so a group may be only a fragment of its pathway.

1. ATP:thiamine diphosphotransferase (rxn00440_c), EC 2.7.6.2
   ATP + Thiamin ⇌ AMP + TPP + H+  (cytosol)
   Genes: 33959_._145_._peg_._897

2. ATP:thiamin-phosphate phosphotransferase (rxn00438_c), EC 2.7.4.16
   ATP + H+ + Thiamine phosphate ⇌ ADP + TPP  (cytosol)
   Genes: 33959_._145_._peg_._1617

3. Thiamin hydrolase (rxn01537_c), EC 3.5.99.2
   H2O + Thiamin → H+ + Toxopyrimidine + 4-Methyl-5--2-hydroxyethyl-thiazole  (cytosol)
   Genes: 33959_._145_._peg_._72

4. ATP:4-amino-5-hydroxymethyl-2-methylpyrimidine 5-phosphotransferase (rxn02484_c), EC 2.7.1.49
   ATP + Toxopyrimidine ⇌ ADP + H+ + 4-Amino-5-phosphomethyl-2-methylpyrimidine  (cytosol)
   Genes: 33959_._145_._peg_._473

5. ATP:4-amino-2-methyl-5-phosphomethylpyrimidine phosphotransferase (rxn03108_c), EC 2.7.4.7
   ATP + H+ + 4-Amino-5-phosphomethyl-2-methylpyrimidine ⇌ ADP + 4-Amino-2-methyl-5-diphosphomethylpyrimidine  (cytosol)
   Genes: 33959_._145_._peg_._473

6. 1-Deoxy-D-xylulose-5-phosphate pyruvate-lyase (carboxylating) (rxn03909_c), EC 2.2.1.7
   Pyruvate + H+ + Glyceraldehyde3-phosphate → CO2 + 1-deoxy-D-xylulose5-phosphate  (cytosol)
   Genes: 33959_._145_._peg_._653